Lactobacillus pentosus strain RI-031 (Tjmoutinho/Lactobacillus): Glycolysis / Gluconeogenesis
Organism: Lactiplantibacillus pentosus
21 reactions and 40 genes.
The model file names no subsystems; reactions are grouped by the subsystem or pathway that their identifiers have in BiGG, VMH, KEGG or MetaCyc, so a group may be only a fragment of its pathway.

reaction | equation | compartment | EC | gene rule | PMID
rxn00247_c: ATP:oxaloacetate carboxy-lyase (transphosphorylating;phosphoenolpyruvate-forming) | ATP + Oxaloacetate => ADP + CO2 + Phosphoenolpyruvate | cytosol | 4.1.1.49 | 1589_._20_._peg_._1881 | -
rxn00519_c: ITP:oxaloacetate carboxy-lyase (adding ITP; phosphoenolpyruvate-forming) | Oxaloacetate + ITP <=> CO2 + Phosphoenolpyruvate + IDP | cytosol | 4.1.1.32 | 1589_._20_._peg_._681 | -
rxn00148_c: ATP:pyruvate 2-O-phosphotransferase | ATP + Pyruvate <=> ADP + Phosphoenolpyruvate + H+ | cytosol | 2.7.1.40 | 1589_._20_._peg_._1558 | -
rxn00459_c: 2-phospho-D-glycerate hydro-lyase (phosphoenolpyruvate-forming) | 2-Phospho-D-glycerate <=> H2O + Phosphoenolpyruvate | cytosol | 4.2.1.11 | 1589_._20_._peg_._183 | -
rxn03482_c: Salicin 6-phosphate glucohydrolase | H2O + Salicin-6P => beta-D-Glucose 6-phosphate + Saligenin | cytosol | 3.2.1.86 | (1589_._20_._peg_._2340 or 1589_._20_._peg_._2341 or 1589_._20_._peg_._2664 or 1589_._20_._peg_._3490 or 1589_._20_._peg_._3539 or 1589_._20_._peg_._423 or 1589_._20_._peg_._590) or (1589_._20_._peg_._2340 or 1589_._20_._peg_._2341 or 1589_._20_._peg_._2664 or 1589_._20_._peg_._3490 or 1589_._20_._peg_._3539 or 1589_._20_._peg_._423 or 1589_._20_._peg_._590) | -
rxn02380_c: beta-D-Glucose 6-phosphate ketol-isomerase | beta-D-Glucose 6-phosphate <=> D-fructose-6-phosphate | cytosol | 5.3.1.9 | 1589_._20_._peg_._3048 | -
rxn01169_c: ATP:beta-D-glucose 6-phosphotransferase | ATP + beta-D-Glucose <=> ADP + H+ + beta-D-Glucose 6-phosphate | cytosol | 2.7.1.1, 2.7.1.2 | 1589_._20_._peg_._3308 or 1589_._20_._peg_._721 | -
rxn01977_c: alpha-D-Glucose 6-phosphate ketol-isomerase | D-glucose-6-phosphate <=> beta-D-Glucose 6-phosphate | cytosol | 5.1.3.15, 5.3.1.9 | 1589_._20_._peg_._3048 | -
rxn00781_c: D-Glyceraldehyde-3-phosphate:NAD+ oxidoreductase(phosphorylating) | NAD + Phosphate + Glyceraldehyde3-phosphate <=> NADH + H+ + 1,3-Bisphospho-D-glycerate | cytosol | 1.2.1.12, 1.2.1.59 | 1589_._20_._peg_._180 | -
rxn01100_c: ATP:3-phospho-D-glycerate 1-phosphotransferase | ATP + 3-Phosphoglycerate <=> ADP + 1,3-Bisphospho-D-glycerate | cytosol | 2.7.2.3 | 1589_._20_._peg_._181 | -
rxn00305_c: GTP:oxaloacetate carboxy-lyase (adding GTP;phosphoenolpyruvate-forming) | Oxaloacetate + GTP => CO2 + GDP + Phosphoenolpyruvate | cytosol | 4.1.1.32 | 1589_._20_._peg_._681 | -
rxn00499_c: (S)-Lactate:NAD+ oxidoreductase | NAD + L-Lactate <=> NADH + Pyruvate + H+ | cytosol | 1.1.1.27 | (1589_._20_._peg_._1787 or 1589_._20_._peg_._2307 or 1589_._20_._peg_._25 or 1589_._20_._peg_._3223 or 1589_._20_._peg_._816) or (1589_._20_._peg_._1787 or 1589_._20_._peg_._2307 or 1589_._20_._peg_._25 or 1589_._20_._peg_._3223 or 1589_._20_._peg_._816) | -
rxn00011_c: pyruvate:thiamin diphosphate acetaldehydetransferase (decarboxylating) | Pyruvate + TPP + H+ => CO2 + 2-Hydroxyethyl-ThPP | cytosol | 1.2.4.1, 2.2.1.6, 4.1.1.1 | 1589_._20_._peg_._1702 or (1589_._20_._peg_._2402 and 1589_._20_._peg_._2403) | -
rxn02342_c: 2-(alpha-Hydroxyethyl)thiamine diphosphate:lipoamide | Lipoamide + 2-Hydroxyethyl-ThPP <=> TPP + S-Acetyldihydrolipoamide | cytosol | 1.2.4.1 | 1589_._20_._peg_._2402 and 1589_._20_._peg_._2403 | -
rxn01871_c: acetyl-CoA:enzyme N6-(dihydrolipoyl)lysine S-acetyltransferase | Acetyl-CoA + Dihydrolipoamide <=> CoA + S-Acetyldihydrolipoamide | cytosol | 2.3.1.12 | 1589_._20_._peg_._2401 | -
rxn00747_c: D-glyceraldehyde-3-phosphate aldose-ketose-isomerase | Glyceraldehyde3-phosphate <=> Glycerone-phosphate | cytosol | 5.3.1.1 | 1589_._20_._peg_._182 | -
rxn03481_c: Arbutin 6-phosphate glucohydrolase | H2O + Arbutin-6P => Quinol + beta-D-Glucose 6-phosphate | cytosol | 3.2.1.86 | (1589_._20_._peg_._2340 or 1589_._20_._peg_._2341 or 1589_._20_._peg_._2664 or 1589_._20_._peg_._3490 or 1589_._20_._peg_._3539 or 1589_._20_._peg_._423 or 1589_._20_._peg_._590) or (1589_._20_._peg_._2340 or 1589_._20_._peg_._2341 or 1589_._20_._peg_._2664 or 1589_._20_._peg_._3490 or 1589_._20_._peg_._3539 or 1589_._20_._peg_._423 or 1589_._20_._peg_._590) | -
rxn01106_c: 2-Phospho-D-glycerate 2,3-phosphomutase | 2-Phospho-D-glycerate <=> 3-Phosphoglycerate | cytosol | 5.4.2.1, 5.4.2.11, 5.4.2.12 | 1589_._20_._peg_._2191 or 1589_._20_._peg_._3523 | -
rxn00543_c: Ethanol:NAD+ oxidoreductase | NAD + Ethanol <=> NADH + H+ + Acetaldehyde | cytosol | 1.1.1.1, 1.1.1.71 | (1589_._20_._peg_._1071 or 1589_._20_._peg_._1866 or 1589_._20_._peg_._2628 or 1589_._20_._peg_._3253 or 1589_._20_._peg_._3505 or 1589_._20_._peg_._619) or (1589_._20_._peg_._1071 or 1589_._20_._peg_._1866 or 1589_._20_._peg_._2628 or 1589_._20_._peg_._3253 or 1589_._20_._peg_._3505 or 1589_._20_._peg_._619) | -
rxn00704_c: alpha-D-Glucose 1-phosphate 1,6-phosphomutase | Glucose-1-phosphate <=> D-glucose-6-phosphate | cytosol | 5.4.2.2, 5.4.2.5 | 1589_._20_._peg_._155 or (1589_._20_._peg_._1239 or 1589_._20_._peg_._2581) | -
rxn01171_c: D-glucose 1-epimerase | D-Glucose <=> beta-D-Glucose | cytosol | 5.1.3.3 | 1589_._20_._peg_._1006 or 1589_._20_._peg_._2537 or 1589_._20_._peg_._277 | -